Exchange/demand reaction in Pseudomonas putida LS46
Subsystem of AGORA2 Pseudomonas putida LS46, a genome-scale metabolic model of Pseudomonas putida LS46, version 2.01. It holds 184 reactions and 107 genes.
Reactions are grouped by the subsystem they have in other AGORA2 strains.

- ATP + H2O => ADP + H+ + phosphate in the cytoplasm. Demand for ATP, Cytosolic, no gene assigned. MetaNetX MNXR892.
- => DNA replication in the cytoplasm. DNA replication, encoded by PPUTLS46_RS19765 and PPUTLS46_RS00310 and PPUTLS46_RS16505 and PPUTLS46_RS16775 and unknown genes and (PPUTLS46_RS11420 or PPUTLS46_RS23680) and PPUTLS46_RS20605 and PPUTLS46_RS06690 and PPUTLS46_RS06070 and (PPUTLS46_RS05805 or PPUTLS46_RS19790) and PPUTLS46_RS04435 and PPUTLS46_RS16520 and unknown gene and PPUTLS46_RS19800 and PPUTLS46_RS14545 and PPUTLS46_RS16515 and PPUTLS46_RS15385 and PPUTLS46_RS05210 and PPUTLS46_RS06085 and PPUTLS46_RS24205 and unknown gene and PPUTLS46_RS20600.
- => Protein biosynthesis in the cytoplasm. Protein biosynthesis, encoded by PPUTLS46_RS23880 and PPUTLS46_RS23835 and PPUTLS46_RS16450 and PPUTLS46_RS23745 and PPUTLS46_RS01905 and PPUTLS46_RS23815 and (PPUTLS46_RS22535 or PPUTLS46_RS02005) and PPUTLS46_RS06260 and PPUTLS46_RS16445 and PPUTLS46_RS23840 and PPUTLS46_RS14470 and PPUTLS46_RS03870 and PPUTLS46_RS23810 and unknown gene and PPUTLS46_RS06700 and PPUTLS46_RS01485 and PPUTLS46_RS23775 and PPUTLS46_RS01920 and PPUTLS46_RS14130 and PPUTLS46_RS23825 and PPUTLS46_RS23730 and PPUTLS46_RS23740 and PPUTLS46_RS23760 and PPUTLS46_RS23770 and PPUTLS46_RS11855 and PPUTLS46_RS10565 and PPUTLS46_RS23720 and PPUTLS46_RS13360 and PPUTLS46_RS23885 and PPUTLS46_RS27185 and PPUTLS46_RS17310 and PPUTLS46_RS23705 and PPUTLS46_RS23795 and PPUTLS46_RS00370 and PPUTLS46_RS23970 and PPUTLS46_RS23830 and PPUTLS46_RS23820 and PPUTLS46_RS23855 and PPUTLS46_RS23750 and PPUTLS46_RS24200 and PPUTLS46_RS07210 and PPUTLS46_RS14115 and PPUTLS46_RS10550 and PPUTLS46_RS23715 and PPUTLS46_RS10560 and PPUTLS46_RS20480 and PPUTLS46_RS02890 and PPUTLS46_RS22760 and PPUTLS46_RS23805 and PPUTLS46_RS05215 and PPUTLS46_RS14275 and PPUTLS46_RS00265 and PPUTLS46_RS05205 and PPUTLS46_RS13335 and PPUTLS46_RS01480 and PPUTLS46_RS21365 and PPUTLS46_RS23790 and PPUTLS46_RS23875 and PPUTLS46_RS23780 and PPUTLS46_RS10575 and unknown gene and PPUTLS46_RS22750 and PPUTLS46_RS21930 and PPUTLS46_RS14555 and PPUTLS46_RS10570 and PPUTLS46_RS23725 and PPUTLS46_RS23860 and PPUTLS46_RS23765 and PPUTLS46_RS06245 and PPUTLS46_RS23755 and PPUTLS46_RS13355 and PPUTLS46_RS16415 and PPUTLS46_RS06250 and PPUTLS46_RS23800 and PPUTLS46_RS23785 and PPUTLS46_RS22755 and PPUTLS46_RS17315.
- => RNA transcription in the cytoplasm. RNA transcription, encoded by unknown gene and PPUTLS46_RS07190 and unknown gene and PPUTLS46_RS14125 and PPUTLS46_RS16525 and PPUTLS46_RS15310 and PPUTLS46_RS23870 and unknown gene and PPUTLS46_RS23865 and PPUTLS46_RS23710 and PPUTLS46_RS24175 and PPUTLS46_RS24210 and PPUTLS46_RS13950.
Boundary reactions, cytoplasm, leaves the system: 4-Hydroxy-benzyl alcohol; 5-deoxyribose; 5-Methylthio-D-ribose; S-Adenosyl-4-methylthio-2-oxobutanoate; Sodium; Biotin; 5-Deoxyadenosine; [ThiS protein].
Boundary reactions, extracellular, both ways: 1,5-Diaminopentane; 2-Hydroxyphenylacetate; 4-Aminobutanoate; 4-Amino-5-hydroxymethyl-2-methylpyrimidine; 4-hydroxyphenylacetate; 5-Aminosalicylic Acid (Mesalamine); 5-Fluorouracil; 7-Aminoclonazepam; L-cysteate(1-); 4-Aminobenzoyl-Beta-Alanine; Acetate; Acetoacetate; N-acetyl-D-glucosamine; Adenine; Adenosylcobalamin; 2-Oxoglutarate; D-alanine; L-alanine; L-alanyl-L-aspartate; L-alanyl-L-glutamine; L-alanyl-L-glutamate; L-alanylglycine; L-alanyl-L-histidine; L-alanyl-L-leucine; L-alanyl-L-threonine; Allantoin; 7-Amino Nitrozepam; Arbutin; L-arginine; L-asparagine; arsenite; arsenate; L-aspartate; (R)-3-hydroxybutyrate; Butyrate; butanesulfonate; benzoate; Benzamide; Balsalazide; calcium(2+); Cob(I)alamin; Cob(II)alamin; Cadmium; L-cysteinylglycine; Chloramphenicol; Choline; Citrate; Chloride; Carbon dioxide; Co2+; cytosine; Cu2+; Clonazepam; 5,6-Dihydro-5-fluorouracil; 2-deoxy-D-ribose; Ethanolamine; ethanesulfonate; 5-Fluorocytosine; Fe2+; Fe3+; D-Fructose; Fumarate; D-Galactarate; galactitol; D-Glucosamine; glycolaldehyde; D-glucose; D-gluconate; D-glucarate(2-); L-glutamate; Glycine; Glycyl-L-asparagine; Glycyl-L-aspartate; glycine betaine; Glycerol; Glycerol 3-phosphate; Gly-Cys; Glycyl-L-glutamine; Glycyl-L-glutamate; Glycylleucine; Glycyl-L-methionine; Glycylphenylalanine; Glycylproline; Glycyl-L-tyrosine; proton; Water; Hexadecanoate (n-C16:0); hexanesulfonate; Hg2+; L-histidine; Hypoxanthine; L-isoleucine; Isethionic acid; Isovalerate, 3-Methylbutanoate; potassium; D-lactate; L-lactate; L-leucine; L-lysine; L-malate; Maltose; D-Mannose; methanol; D-Methionine; L-methionine; L-methionyl-L-alanine; L-methionine-R-sulfoxide; L-Methionine Sulfoxide; magnesium; Mn2+; D-Mannitol; 3-(n-Morpholino)Propanesulfonic Acid; Menaquinone 8; methanesulfonate; Sodium; Nitrosochloramphenicol; Neoprontosil; Ammonium; NMN; Nitrite; Nitrate; Nitrazepam, Benzalin, Neozepam; O2; octadecanoate (n-C18:0); Olsalazine; Ornithine; oxalate(2-); Lead; L-phenylalanine; Protoheme; keto-phenylpyruvate; hydrogenphosphate; Pimelate; (R)-Pantothenate; Propionate; Diphosphate; L-proline; Prontosil; Putrescine; Pyruvate; D-ribose; Riboflavin; Salicin; Sulfanilamide; D-glucitol; D-serine; L-serine; Siroheme; sulfate; Spermidine.
Boundary reactions, extracellular, both ways: Sulfasalazine; Succinate; Sucrose; sulfoacetate; Sulfapyridine; 1,2,4-Triaminobenzene; Taurine; Thiamin; Trehalose; L-tryptophan; thiosulfate(2-); tetradecanoate (n-C14:0); L-tyrosine; uracil; Urea; L-valine; Xanthine; Zinc.
Boundary reactions, cytoplasm, both ways: Produced biomass; Peptidoglycan polymer (n-1 subunits); Sulfur; Thiocarboxy-[ThiS protein].

Genes: PPUTLS46_RS19765, PPUTLS46_RS00310, PPUTLS46_RS16505, PPUTLS46_RS16775, PPUTLS46_RS11420, PPUTLS46_RS23680, PPUTLS46_RS20605, PPUTLS46_RS06690, PPUTLS46_RS06070, PPUTLS46_RS05805, PPUTLS46_RS19790, PPUTLS46_RS04435, PPUTLS46_RS16520, PPUTLS46_RS19800, PPUTLS46_RS14545, PPUTLS46_RS16515, PPUTLS46_RS15385, PPUTLS46_RS05210, PPUTLS46_RS06085, PPUTLS46_RS24205, PPUTLS46_RS20600, PPUTLS46_RS23880, PPUTLS46_RS23835, PPUTLS46_RS16450, PPUTLS46_RS23745, PPUTLS46_RS01905, PPUTLS46_RS23815, PPUTLS46_RS22535, PPUTLS46_RS02005, PPUTLS46_RS06260, PPUTLS46_RS16445, PPUTLS46_RS23840, PPUTLS46_RS14470, PPUTLS46_RS03870, PPUTLS46_RS23810, PPUTLS46_RS06700, PPUTLS46_RS01485, PPUTLS46_RS23775, PPUTLS46_RS01920, PPUTLS46_RS14130, PPUTLS46_RS23825, PPUTLS46_RS23730, PPUTLS46_RS23740, PPUTLS46_RS23760, PPUTLS46_RS23770, PPUTLS46_RS11855, PPUTLS46_RS10565, PPUTLS46_RS23720, PPUTLS46_RS13360, PPUTLS46_RS23885, PPUTLS46_RS27185, PPUTLS46_RS17310, PPUTLS46_RS23705, PPUTLS46_RS23795, PPUTLS46_RS00370, PPUTLS46_RS23970, PPUTLS46_RS23830, PPUTLS46_RS23820, PPUTLS46_RS23855, PPUTLS46_RS23750, PPUTLS46_RS24200, PPUTLS46_RS07210, PPUTLS46_RS14115, PPUTLS46_RS10550, PPUTLS46_RS23715, PPUTLS46_RS10560, PPUTLS46_RS20480, PPUTLS46_RS02890, PPUTLS46_RS22760, PPUTLS46_RS23805, PPUTLS46_RS05215, PPUTLS46_RS14275, PPUTLS46_RS00265, PPUTLS46_RS05205, PPUTLS46_RS13335, PPUTLS46_RS01480, PPUTLS46_RS21365, PPUTLS46_RS23790, PPUTLS46_RS23875, PPUTLS46_RS23780, PPUTLS46_RS10575, PPUTLS46_RS22750, PPUTLS46_RS21930, PPUTLS46_RS14555, PPUTLS46_RS10570, PPUTLS46_RS23725, PPUTLS46_RS23860, PPUTLS46_RS23765, PPUTLS46_RS06245, PPUTLS46_RS23755, PPUTLS46_RS13355, PPUTLS46_RS16415, PPUTLS46_RS06250, PPUTLS46_RS23800, PPUTLS46_RS23785, PPUTLS46_RS22755, PPUTLS46_RS17315, PPUTLS46_RS07190, PPUTLS46_RS14125, PPUTLS46_RS16525, PPUTLS46_RS15310, PPUTLS46_RS23870, PPUTLS46_RS23865, PPUTLS46_RS23710, PPUTLS46_RS24175, PPUTLS46_RS24210, PPUTLS46_RS13950